Pathway: Carbon metabolism - Brucella vulpis
KEGG pathway bvl01200
Organism: Brucella vulpis (Prokaryotes > Bacteria > Alphaproteobacteria > Brucella)
The steps and any description are KEGG's general ones. This genome's genes are matched to them by orthology.
Class: Pathway map

[Pentose phosphate pathway (Pentose phosphate cycle) (module M00004, complete in this genome)]
Step 1: beta-D-Glucose 6-phosphate => D-Glucono-1,5-lactone 6-phosphate. beta-D-Glucose 6-phosphate + NADP+ <=> D-Glucono-1,5-lactone 6-phosphate + NADPH + H+ (R02736, EC 1.1.1.363, 1.1.1.49). Catalysed by glucose-6-phosphate 1-dehydrogenase: zwf (BF3285c2_0312). Alternatively: beta-D-Glucose 6-phosphate + NAD+ <=> D-Glucono-1,5-lactone 6-phosphate + NADH + H+ (R10907, EC 1.1.1.363). Catalysed by glucose-6-phosphate 1-dehydrogenase: zwf.
Step 2: D-Glucono-1,5-lactone 6-phosphate => 6-Phospho-D-gluconate. D-Glucono-1,5-lactone 6-phosphate + H2O <=> 6-Phospho-D-gluconate (R02035, EC 3.1.1.31). Catalysed by 6-phosphogluconolactonase: pgl (BF3285c2_0313).
Step 3: 6-Phospho-D-gluconate => D-Ribulose 5-phosphate. 6-Phospho-D-gluconate + NADP+ <=> D-Ribulose 5-phosphate + CO2 + NADPH + H+ (R01528, EC 1.1.1.44). Catalysed by 6-phosphogluconate dehydrogenase: gnd (BF3285c2_0690). Alternatively: 6-Phospho-D-gluconate + NAD+ <=> D-Ribulose 5-phosphate + CO2 + NADH + H+ (R10221, EC 1.1.1.343). Catalysed by 6-phosphogluconate dehydrogenase: gnd.
Step 4: D-Ribulose 5-phosphate <=> D-Xylulose 5-phosphate (R01529, EC 5.1.3.1). Catalysed by ribulose-phosphate 3-epimerase: rpe (BF3285c1_1633).
Step 5: From the product of step 3: D-Ribulose 5-phosphate <=> D-Ribose 5-phosphate. D-Ribose 5-phosphate <=> D-Ribulose 5-phosphate (R01056, EC 5.3.1.6). Catalysed by ribose 5-phosphate isomerase A: rpiA (BF3285c1_1820).
Step 6: D-Ribose 5-phosphate + D-Xylulose 5-phosphate <=> Sedoheptulose 7-phosphate + D-Glyceraldehyde 3-phosphate. Sedoheptulose 7-phosphate + D-Glyceraldehyde 3-phosphate <=> D-Ribose 5-phosphate + D-Xylulose 5-phosphate (R01641, EC 2.2.1.1). Catalysed by transketolase: tkt (BF3285c1_1135).
Step 7: Sedoheptulose 7-phosphate + D-Glyceraldehyde 3-phosphate <=> D-Erythrose 4-phosphate + D-Fructose 6-phosphate (R08575, EC 2.2.1.2). Catalysed by transaldolase: BF3285c1_1065.
Step 8: D-Erythrose 4-phosphate + D-Xylulose 5-phosphate <=> D-Fructose 6-phosphate + D-Glyceraldehyde 3-phosphate. D-Fructose 6-phosphate + D-Glyceraldehyde 3-phosphate <=> D-Erythrose 4-phosphate + D-Xylulose 5-phosphate (R01067, EC 2.2.1.1). Catalysed by transketolase: tkt.
Step 9: D-Fructose 6-phosphate <=> alpha-D-Glucose 6-phosphate. alpha-D-Glucose 6-phosphate <=> D-Fructose 6-phosphate (R13199, EC 5.3.1.9). Catalysed by glucose-6-phosphate isomerase: pgi (BF3285c1_0400).
Step 10: alpha-D-Glucose 6-phosphate <=> beta-D-Glucose 6-phosphate (R02739, EC 5.3.1.9). Catalysed by glucose-6-phosphate isomerase: pgi.

[Citrate cycle (TCA cycle, Krebs cycle) (module M00009, complete in this genome)]
Step 1: Acetyl-CoA + Oxaloacetate <=> Citrate. Citrate + CoA <=> Acetyl-CoA + H2O + Oxaloacetate (R00351, EC 2.3.3.1). Catalysed by citrate synthase: gltA (BF3285c1_1960).
Step 2: Citrate => Isocitrate. Citrate <=> cis-Aconitate + H2O (R01325, EC 4.2.1.3). Catalysed by aconitate hydratase: BF3285c1_0591. Then: Isocitrate <=> cis-Aconitate + H2O (R01900, EC 4.2.1.3). Catalysed by aconitate hydratase: BF3285c1_0591. Alternatively: Citrate <=> Isocitrate (R01324, EC 4.2.1.3). Catalysed by aconitate hydratase: BF3285c1_0591.
Step 3: Isocitrate => 2-Oxoglutarate. Isocitrate + NADP+ <=> Oxalosuccinate + NADPH + H+ (R01899, EC 1.1.1.42). Catalysed by isocitrate dehydrogenase: BF3285c1_2012. Then: Oxalosuccinate <=> 2-Oxoglutarate + CO2 (R00268, EC 1.1.1.42). Catalysed by isocitrate dehydrogenase: BF3285c1_2012. Alternatively: Isocitrate + NADP+ <=> 2-Oxoglutarate + CO2 + NADPH + H+ (R00267, EC 1.1.1.42). Catalysed by isocitrate dehydrogenase: BF3285c1_2012.
Step 4: 2-Oxoglutarate + Enzyme N6-(lipoyl)lysine => [Dihydrolipoyllysine-residue succinyltransferase] S-succinyldihydrolipoyllysine. 2-Oxoglutarate + Thiamin diphosphate <=> 3-Carboxy-1-hydroxypropyl-ThPP + CO2 (R00621, EC 1.2.4.2). Catalysed by 2-oxoglutarate dehydrogenase E1 component: BF3285c1_0612. Then: 3-Carboxy-1-hydroxypropyl-ThPP + Enzyme N6-(lipoyl)lysine <=> [Dihydrolipoyllysine-residue succinyltransferase] S-succinyldihydrolipoyllysine + Thiamin diphosphate (R03316, EC 1.2.4.2). Catalysed by 2-oxoglutarate dehydrogenase E1 component: BF3285c1_0612. Alternatively: 2-Oxoglutarate + Enzyme N6-(lipoyl)lysine <=> [Dihydrolipoyllysine-residue succinyltransferase] S-succinyldihydrolipoyllysine + CO2 (R01700, EC 1.2.4.2). Catalysed by 2-oxoglutarate dehydrogenase E1 component: BF3285c1_0612.
Step 5: [Dihydrolipoyllysine-residue succinyltransferase] S-succinyldihydrolipoyllysine => Succinyl-CoA + Enzyme N6-(dihydrolipoyl)lysine. Succinyl-CoA + Enzyme N6-(dihydrolipoyl)lysine <=> CoA + [Dihydrolipoyllysine-residue succinyltransferase] S-succinyldihydrolipoyllysine (R02570, EC 2.3.1.61). Catalysed by 2-oxoglutarate dehydrogenase E2 component (dihydrolipoamide succinyltransferase): BF3285c1_0611.
Step 6: Enzyme N6-(dihydrolipoyl)lysine => Enzyme N6-(lipoyl)lysine. Enzyme N6-(dihydrolipoyl)lysine + NAD+ <=> Enzyme N6-(lipoyl)lysine + NADH + H+ (R07618, EC 1.8.1.4). Catalysed by dihydrolipoyl dehydrogenase: BF3285c1_0607, BF3285c1_1937, BF3285c2_0072.
Step 7: Succinyl-CoA <=> Succinate. ATP + Succinate + CoA <=> ADP + Orthophosphate + Succinyl-CoA (R00405, EC 6.2.1.5). Catalysed by succinyl-CoA synthetase alpha subunit: sucD (BF3285c1_0613); succinyl-CoA synthetase beta subunit: sucC (BF3285c1_0614). Alternatively: Succinyl-CoA + Acetate <=> Acetyl-CoA + Succinate (R10343, EC 2.8.3.18). Catalysed by succinyl-CoA:acetate CoA-transferase: BF3285c1_1873.
Step 8: Succinate <=> Fumarate. Quinone + Succinate <=> Hydroquinone + Fumarate (R02164, EC 1.3.5.1). Catalysed by succinate dehydrogenase flavoprotein subunit: sdhA (BF3285c1_0967); succinate dehydrogenase iron-sulfur subunit: sdhB (BF3285c1_0968); succinate dehydrogenase cytochrome b subunit: sdhC (BF3285c1_0965); succinate dehydrogenase membrane anchor subunit: sdhD (BF3285c1_0966).
Step 9: Fumarate <=> (S)-Malate. (S)-Malate <=> Fumarate + H2O (R01082, EC 4.2.1.2). Catalysed by fumarate hydratase, class I: fumB (BF3285c1_1748); fumarate hydratase, class II: BF3285c2_0869.
Step 10: (S)-Malate <=> Oxaloacetate. (S)-Malate + NAD+ <=> Oxaloacetate + NADH + H+ (R00342, EC 1.1.1.37). Catalysed by malate dehydrogenase: mdh (BF3285c1_0615).

[Glycolysis, core module involving three-carbon compounds (module M00002, complete in this genome)]
Step 1: Glycerone phosphate <=> D-Glyceraldehyde 3-phosphate. D-Glyceraldehyde 3-phosphate <=> Glycerone phosphate (R01015, EC 5.3.1.1). Catalysed by triosephosphate isomerase (TIM): tpiA (BF3285c1_1951).
Step 2: D-Glyceraldehyde 3-phosphate <=> 3-Phospho-D-glyceroyl phosphate. D-Glyceraldehyde 3-phosphate + Orthophosphate + NAD+ <=> 3-Phospho-D-glyceroyl phosphate + NADH + H+ (R01061, EC 1.2.1.12). Catalysed by glyceraldehyde 3-phosphate dehydrogenase (phosphorylating): gap (BF3285c1_1134).
Step 3: 3-Phospho-D-glyceroyl phosphate <=> 3-Phospho-D-glycerate. ATP + 3-Phospho-D-glycerate <=> ADP + 3-Phospho-D-glyceroyl phosphate (R01512, EC 2.7.2.3). Catalysed by phosphoglycerate kinase: pgk (BF3285c1_1133).
Step 4: 3-Phospho-D-glycerate <=> 2-Phospho-D-glycerate. 2-Phospho-D-glycerate <=> 3-Phospho-D-glycerate (R01518, EC 5.4.2.11). Catalysed by 2,3-bisphosphoglycerate-dependent phosphoglycerate mutase: gpm (BF3285c2_0580).
Step 5: 2-Phospho-D-glycerate <=> Phosphoenolpyruvate. 2-Phospho-D-glycerate <=> Phosphoenolpyruvate + H2O (R00658, EC 4.2.1.11). Catalysed by enolase 1/2/3: eno (BF3285c1_1943).
Step 6: Phosphoenolpyruvate => Pyruvate. ATP + Pyruvate <=> ADP + Phosphoenolpyruvate (R00200, EC 2.7.1.40). Catalysed by pyruvate kinase: pyk (BF3285c1_1112).

[Glyoxylate cycle (module M00012, complete in this genome)]
Step 1: Acetyl-CoA + Oxaloacetate <=> Citrate. Reaction R00351 (gltA), as in step 1 of module M00009.
Step 2: Citrate => cis-Aconitate. Reaction R01325 (BF3285c1_0591), as in step 2 of module M00009.
Step 3: cis-Aconitate => Isocitrate. Reaction R01900 (BF3285c1_0591), as in step 2 of module M00009.
Step 4: Isocitrate => Glyoxylate. Isocitrate <=> Succinate + Glyoxylate (R00479, EC 4.1.3.1). Catalysed by isocitrate/methylisocitrate lyase: aceA1 (BF3285c1_1246).
Step 5: Acetyl-CoA + Glyoxylate <=> (S)-Malate. (S)-Malate + CoA <=> Acetyl-CoA + H2O + Glyoxylate (R00472, EC 2.3.3.9). Catalysed by malate synthase: glcB (BF3285c1_1209).
Step 6: (S)-Malate <=> Oxaloacetate. Reaction R00342 (mdh), as in step 10 of module M00009.

[Entner-Doudoroff pathway, glucose-6P => glyceraldehyde-3P + pyruvate (module M00008, complete in this genome)]
Step 1: beta-D-Glucose 6-phosphate => D-Glucono-1,5-lactone 6-phosphate. Reaction R02736 (zwf), as in step 1 of module M00004.
Step 2: D-Glucono-1,5-lactone 6-phosphate => 6-Phospho-D-gluconate. Reaction R02035 (pgl), as in step 2 of module M00004.
Step 3: 6-Phospho-D-gluconate => 2-Dehydro-3-deoxy-6-phospho-D-gluconate. 6-Phospho-D-gluconate <=> 2-Dehydro-3-deoxy-6-phospho-D-gluconate + H2O (R02036, EC 4.2.1.12). Catalysed by phosphogluconate dehydratase: BF3285c2_0314.
Step 4: 2-Dehydro-3-deoxy-6-phospho-D-gluconate <=> D-Glyceraldehyde 3-phosphate + Pyruvate (R05605, EC 4.1.2.14). Catalysed by 2-dehydro-3-deoxyphosphogluconate aldolase / (4S)-4-hydroxy-2-oxoglutarate aldolase: BF3285c2_0712.

[Glycine cleavage system (module M00621, complete in this genome)]
Step 1: Glycine + Lipoylprotein <=> [Protein]-S8-aminomethyldihydrolipoyllysine + CO2 (R03425, EC 1.4.4.2). Catalysed by glycine cleavage system P protein (glycine dehydrogenase): gcvP (BF3285c2_0259).
Step 2: [Protein]-S8-aminomethyldihydrolipoyllysine + Tetrahydrofolate <=> Dihydrolipoylprotein + 5,10-Methylenetetrahydrofolate + Ammonia (R04125, EC 2.1.2.10). Catalysed by glycine cleavage system T protein (aminomethyltransferase): BF3285c2_0261.
Step 3: Dihydrolipoylprotein => Lipoylprotein. Dihydrolipoylprotein + NAD+ <=> Lipoylprotein + NADH + H+ (R03815, EC 1.8.1.4). Catalysed by dihydrolipoyl dehydrogenase: BF3285c1_0607, BF3285c1_1937, BF3285c2_0072.
Step 4: From the substrate of step 2: Glycine + Tetrahydrofolate => Ammonia + 5,10-Methylenetetrahydrofolate. Glycine + Tetrahydrofolate + NAD+ <=> 5,10-Methylenetetrahydrofolate + Ammonia + CO2 + NADH + H+ (R01221, EC 1.4.1.27). Catalysed by glycine cleavage system P protein (glycine dehydrogenase): gcvP; dihydrolipoyl dehydrogenase: BF3285c1_0607, BF3285c1_1937, BF3285c2_0072; glycine cleavage system T protein (aminomethyltransferase): BF3285c2_0261; glycine cleavage system H protein: gcvH (BF3285c2_0260).

[Serine biosynthesis, glycerate-3P => serine (module M00020, complete in this genome)]
Step 1: 3-Phospho-D-glycerate => 3-Phosphonooxypyruvate. 3-Phospho-D-glycerate + NAD+ <=> 3-Phosphonooxypyruvate + NADH + H+ (R01513, EC 1.1.1.95). Catalysed by D-3-phosphoglycerate dehydrogenase / 2-oxoglutarate reductase: BF3285c1_1173, BF3285c2_0010, BF3285c2_1051.
Step 2: 3-Phosphonooxypyruvate => O-Phospho-L-serine. O-Phospho-L-serine + 2-Oxoglutarate <=> 3-Phosphonooxypyruvate + L-Glutamate (R04173, EC 2.6.1.52). Catalysed by phosphoserine aminotransferase: serC (BF3285c1_1172).
Step 3: O-Phospho-L-serine => L-Serine. O-Phospho-L-serine + H2O <=> L-Serine + Orthophosphate (R00582, EC 3.1.3.3). Catalysed by phosphoserine phosphatase: serB (BF3285c1_2202).

[Propanoyl-CoA metabolism, propanoyl-CoA => succinyl-CoA (module M00741, complete in this genome)]
Step 1: Propanoyl-CoA => (S)-Methylmalonyl-CoA. ATP + Propanoyl-CoA + HCO3- <=> ADP + Orthophosphate + (S)-Methylmalonyl-CoA (R01859, EC 6.4.1.3). Catalysed by propionyl-CoA carboxylase alpha subunit: BF3285c1_2001; propionyl-CoA carboxylase beta subunit: BF3285c1_2000.
Step 2: (S)-Methylmalonyl-CoA => (R)-Methylmalonyl-CoA. (R)-Methylmalonyl-CoA <=> (S)-Methylmalonyl-CoA (R02765, EC 5.1.99.1). Catalysed by methylmalonyl-CoA/ethylmalonyl-CoA epimerase: BF3285c1_1603.
Step 3: (R)-Methylmalonyl-CoA <=> Succinyl-CoA (R00833, EC 5.4.99.2). Catalysed by methylmalonyl-CoA mutase: bhbA (BF3285c1_2002).

[Cysteine biosynthesis, serine => cysteine (module M00021, complete in this genome)]
Step 1: L-Serine => O-Acetyl-L-serine. L-Serine + Acetyl-CoA <=> O-Acetyl-L-serine + CoA (R00586, EC 2.3.1.30). Catalysed by serine O-acetyltransferase: cysE (BF3285c1_2074).
Step 2: O-Acetyl-L-serine + Hydrogen sulfide => L-Cysteine. O-Acetyl-L-serine + Hydrogen sulfide <=> L-Cysteine + Acetate (R00897, EC 2.5.1.47). Catalysed by cysteine synthase: BF3285c1_0652, BF3285c1_1866.

[CAM (Crassulacean acid metabolism), light (module M00169, complete in this genome)]
Step 1: (S)-Malate <=> Pyruvate + CO2. (S)-Malate + NADP+ <=> Pyruvate + CO2 + NADPH + H+ (R00216, EC 1.1.1.40). Catalysed by malate dehydrogenase (oxaloacetate-decarboxylating)(NADP+): BF3285c1_0537, BF3285c1_0538, BF3285c1_1828.
Step 2: Pyruvate => Phosphoenolpyruvate. ATP + Pyruvate + Orthophosphate <=> AMP + Phosphoenolpyruvate + Diphosphate (R00206, EC 2.7.9.1). Catalysed by pyruvate, orthophosphate dikinase: ppdK (BF3285c1_0255).

[Reductive pentose phosphate cycle (Calvin cycle) (module M00165, partly present)]
Step 1: CO2 + D-Ribulose 1,5-bisphosphate => 3-Phospho-D-glycerate. Reaction R00024. No gene is listed for this step.
Step 2: 3-Phospho-D-glycerate <=> 3-Phospho-D-glyceroyl phosphate. Reaction R01512 (pgk), as in step 3 of module M00002.
Step 3: 3-Phospho-D-glyceroyl phosphate <=> D-Glyceraldehyde 3-phosphate. Reaction R01061 (gap), as in step 2 of module M00002.
Step 4: D-Glyceraldehyde 3-phosphate <=> Glycerone phosphate. Reaction R01015 (tpiA), as in step 1 of module M00002.
Step 5: D-Glyceraldehyde 3-phosphate + Glycerone phosphate <=> D-Fructose 1,6-bisphosphate. D-Fructose 1,6-bisphosphate <=> Glycerone phosphate + D-Glyceraldehyde 3-phosphate (R01068, EC 4.1.2.13). Catalysed by fructose-bisphosphate aldolase, class II: fbaA (BF3285c2_0395).
Step 6: D-Fructose 1,6-bisphosphate => D-Fructose 6-phosphate. D-Fructose 1,6-bisphosphate + H2O <=> D-Fructose 6-phosphate + Orthophosphate (R00762, EC 3.1.3.11). Catalysed by fructose-1,6-bisphosphatase I: fbp (BF3285c2_0396); fructose-1,6-bisphosphatase II / sedoheptulose-1,7-bisphosphatase: glpX (BF3285c1_2083).
Step 7: D-Fructose 6-phosphate + D-Glyceraldehyde 3-phosphate <=> D-Erythrose 4-phosphate + D-Xylulose 5-phosphate. Reaction R01067 (tkt), as in step 8 of module M00004.
Step 8: D-Erythrose 4-phosphate + Glycerone phosphate => Sedoheptulose 1,7-bisphosphate. Sedoheptulose 1,7-bisphosphate <=> Glycerone phosphate + D-Erythrose 4-phosphate (R01829, EC 4.1.2.13). Catalysed by fructose-bisphosphate aldolase, class II: fbaA.
Step 9: From the product of step 7: D-Erythrose 4-phosphate + D-Fructose 6-phosphate <=> Sedoheptulose 7-phosphate + D-Glyceraldehyde 3-phosphate. Reaction R08575 (BF3285c1_1065), as in step 7 of module M00004.
Step 10: From the product of step 8: Sedoheptulose 1,7-bisphosphate => Sedoheptulose 7-phosphate. Sedoheptulose 1,7-bisphosphate + H2O <=> Sedoheptulose 7-phosphate + Orthophosphate (R01845, EC 3.1.3.11, 3.1.3.37). Catalysed by fructose-1,6-bisphosphatase II / sedoheptulose-1,7-bisphosphatase: glpX.
Step 11: Sedoheptulose 7-phosphate + D-Glyceraldehyde 3-phosphate <=> D-Ribose 5-phosphate + D-Xylulose 5-phosphate. Reaction R01641 (tkt), as in step 6 of module M00004.
Step 12: D-Ribose 5-phosphate <=> D-Ribulose 5-phosphate. Reaction R01056 (rpiA), as in step 5 of module M00004.
Step 13: From the product of step 11: D-Xylulose 5-phosphate <=> D-Ribulose 5-phosphate. Reaction R01529 (rpe), as in step 4 of module M00004.
Step 14: D-Ribulose 5-phosphate => D-Ribulose 1,5-bisphosphate. Reaction R01523. No gene is listed for this step.

[Further reactions]
- Acetyl-CoA => Malonyl-CoA. ATP + Acetyl-CoA + HCO3- <=> ADP + Orthophosphate + Malonyl-CoA (R00742, EC 6.4.1.2). Catalysed by acetyl-CoA carboxylase, biotin carboxylase subunit: BF3285c1_1697; acetyl-CoA carboxylase carboxyl transferase subunit alpha: accA (BF3285c1_0720); acetyl-CoA carboxylase carboxyl transferase subunit beta: BF3285c1_0795; acetyl-CoA carboxylase biotin carboxyl carrier protein: accB (BF3285c1_1698).
- 3-Hydroxypropionyl-CoA => Propenoyl-CoA. 3-Hydroxypropionyl-CoA <=> Propenoyl-CoA + H2O (R03045, EC 4.2.1.17). Catalysed by 3-hydroxyacyl-CoA dehydrogenase / enoyl-CoA hydratase / 3-hydroxybutyryl-CoA epimerase: BF3285c2_0333.
- 3-Methylfumaryl-CoA => (3S)-Citramalyl-CoA. 3-Methylfumaryl-CoA + H2O <=> (3S)-Citramalyl-CoA (R09282, EC 4.2.1.153). Catalysed by 3-methylfumaryl-CoA hydratase: BF3285c2_0641.
- Crotonoyl-CoA <=> (S)-3-Hydroxybutanoyl-CoA. (S)-3-Hydroxybutanoyl-CoA <=> Crotonoyl-CoA + H2O (R03026, EC 4.2.1.150, 4.2.1.17). Catalysed by short-chain-enoyl-CoA hydratase: BF3285c1_0735; 3-hydroxyacyl-CoA dehydrogenase / enoyl-CoA hydratase / 3-hydroxybutyryl-CoA epimerase: BF3285c2_0333.
- (S)-3-Hydroxybutanoyl-CoA <=> Acetoacetyl-CoA. (S)-3-Hydroxybutanoyl-CoA + NAD+ <=> Acetoacetyl-CoA + NADH + H+ (R01975, EC 1.1.1.35). Catalysed by 3-hydroxyacyl-CoA dehydrogenase / enoyl-CoA hydratase / 3-hydroxybutyryl-CoA epimerase: BF3285c2_0333.
- Acetoacetyl-CoA <=> Acetyl-CoA. 2 Acetyl-CoA <=> CoA + Acetoacetyl-CoA (R00238, EC 2.3.1.9). Catalysed by acetyl-CoA C-acetyltransferase: BF3285c1_1093, BF3285c2_0004, BF3285c2_0334, BF3285c2_1043.
- (2S)-Ethylmalonyl-CoA <=> (2R)-Ethylmalonyl-CoA (R09979, EC 5.1.99.1). Catalysed by methylmalonyl-CoA/ethylmalonyl-CoA epimerase: BF3285c1_1603.
- Pyruvate => Oxaloacetate. ATP + Pyruvate + HCO3- <=> ADP + Orthophosphate + Oxaloacetate (R00344, EC 6.4.1.1). Catalysed by pyruvate carboxylase: BF3285c1_1085.
- alpha-D-Glucose => alpha-D-Glucose 6-phosphate. ATP + alpha-D-Glucose <=> ADP + alpha-D-Glucose 6-phosphate (R01786, EC 2.7.1.2). Catalysed by glucokinase: glk (BF3285c2_0583).
- Hydrogen peroxide => Oxygen. 2 Hydrogen peroxide <=> Oxygen + 2 H2O (R00009, EC 1.11.1.6). Catalysed by catalase: katA (BF3285c2_1009).
- Glycine => L-Serine. 5,10-Methylenetetrahydrofolate + Glycine + H2O <=> Tetrahydrofolate + L-Serine (R00945, EC 2.1.2.1). Catalysed by glycine hydroxymethyltransferase: glyA (BF3285c1_1549).
- D-Glycerate => 2-Phospho-D-glycerate. D-Glycerate + ATP <=> 2-Phospho-D-glycerate + ADP (R08572, EC 2.7.1.165). Catalysed by glycerate 2-kinase: BF3285c1_0322.
- Acetate <=> Acetyl phosphate. ATP + Acetate <=> ADP + Acetyl phosphate (R00315, EC 2.7.2.1). Catalysed by acetate kinase: ackA (BF3285c2_1021).
- Acetate => Acetyl-CoA. ATP + Acetate + CoA <=> AMP + Diphosphate + Acetyl-CoA (R00235, EC 6.2.1.1). Catalysed by acetyl-CoA synthetase: BF3285c1_1058, BF3285c2_0007.
- 10-Formyltetrahydrofolate => 5,10-Methenyltetrahydrofolate. 5,10-Methenyltetrahydrofolate + H2O <=> 10-Formyltetrahydrofolate + H+ (R01655, EC 3.5.4.9). Catalysed by methylenetetrahydrofolate dehydrogenase (NADP+) / methenyltetrahydrofolate cyclohydrolase: folD (BF3285c2_0315).
- 5,10-Methenyltetrahydrofolate => 5,10-Methylenetetrahydrofolate. 5,10-Methylenetetrahydrofolate + NADP+ <=> 5,10-Methenyltetrahydrofolate + NADPH (R01220, EC 1.5.1.5). Catalysed by methylenetetrahydrofolate dehydrogenase (NADP+) / methenyltetrahydrofolate cyclohydrolase: folD.
- 5,10-Methylenetetrahydrofolate => 5-Methyltetrahydrofolate. 5-Methyltetrahydrofolate + NAD+ <=> 5,10-Methylenetetrahydrofolate + NADH + H+ (R07168, EC 1.5.1.54). Catalysed by methylenetetrahydrofolate reductase (NADH): metF (BF3285c1_0047).
- Propanoyl-CoA => Propenoyl-CoA. Electron-transferring flavoprotein + Propanoyl-CoA <=> Reduced electron-transferring flavoprotein + Propenoyl-CoA (R04432, EC 1.3.8.1). Catalysed by butyryl-CoA dehydrogenase: BF3285c2_0003, BF3285c2_1042.
- 3-Oxopropanoate => Acetyl-CoA. 3-Oxopropanoate + CoA + NAD+ <=> Acetyl-CoA + CO2 + NADH + H+ (R00705, EC 1.2.1.18, 1.2.1.27). Catalysed by malonate-semialdehyde dehydrogenase (acetylating) / methylmalonate-semialdehyde dehydrogenase: BF3285c1_1039.
- 3-Oxopropanoate => Acetyl-CoA. 3-Oxopropanoate + CoA + NADP+ <=> Acetyl-CoA + CO2 + NADPH + H+ (R00706, EC 1.2.1.18). Catalysed by malonate-semialdehyde dehydrogenase (acetylating) / methylmalonate-semialdehyde dehydrogenase: BF3285c1_1039.
- 2-Dehydro-3-deoxy-D-gluconate => 2-Dehydro-3-deoxy-6-phospho-D-gluconate. ATP + 2-Dehydro-3-deoxy-D-gluconate <=> ADP + 2-Dehydro-3-deoxy-6-phospho-D-gluconate (R01541, EC 2.7.1.45). Catalysed by 2-dehydro-3-deoxygluconokinase: BF3285c1_1640.
- Oxaloacetate => Phosphoenolpyruvate. ATP + Oxaloacetate <=> ADP + Phosphoenolpyruvate + CO2 (R00341, EC 4.1.1.49). Catalysed by phosphoenolpyruvate carboxykinase (ATP): pckA (BF3285c1_0781).
- D-Ribose 5-phosphate <=> 5-Phospho-alpha-D-ribose 1-diphosphate. ATP + D-Ribose 5-phosphate <=> AMP + 5-Phospho-alpha-D-ribose 1-diphosphate (R01049, EC 2.7.6.1). Catalysed by ribose-phosphate pyrophosphokinase: prsA (BF3285c1_1414).
- Pyruvate => Acetyl-CoA. Pyruvate + CoA + NAD+ <=> Acetyl-CoA + CO2 + NADH + H+ (R00209, EC 1.2.1.104). Catalysed by pyruvate dehydrogenase E1 component subunit alpha: BF3285c1_1940; pyruvate dehydrogenase E1 component subunit beta: BF3285c1_1939; dihydrolipoyl dehydrogenase: BF3285c1_0607, BF3285c1_1937, BF3285c2_0072; pyruvate dehydrogenase E2 component (dihydrolipoyllysine-residue acetyltransferase): BF3285c1_1938, BF3285c2_0762.
- Butanoyl-CoA => Crotonoyl-CoA. Butanoyl-CoA + FAD <=> FADH2 + Crotonoyl-CoA (R01175, EC 1.3.8.1). Catalysed by butyryl-CoA dehydrogenase: BF3285c2_0003, BF3285c2_1042.
- (S)-3-Hydroxybutanoyl-CoA <=> Acetoacetyl-CoA. (S)-3-Hydroxybutanoyl-CoA + NADP+ <=> Acetoacetyl-CoA + NADPH + H+ (R01976, EC 1.1.1.157). Catalysed by 3-hydroxybutyryl-CoA dehydrogenase: BF3285c1_0654, BF3285c2_0897.
- 2-Oxoglutarate => Succinyl-CoA. 2-Oxoglutarate + CoA + NAD+ <=> Succinyl-CoA + CO2 + NADH + H+ (R08549, EC 1.2.1.105). Catalysed by 2-oxoglutarate dehydrogenase E1 component: BF3285c1_0612; dihydrolipoyl dehydrogenase: BF3285c1_0607, BF3285c1_1937, BF3285c2_0072; 2-oxoglutarate dehydrogenase E2 component (dihydrolipoamide succinyltransferase): BF3285c1_0611.
- alpha-D-Glucose 6-phosphate <=> beta-D-Fructose 6-phosphate (R02740, EC 5.3.1.9). Catalysed by glucose-6-phosphate isomerase: pgi.
- L-Serine => Ammonia + Pyruvate. L-Serine <=> Pyruvate + Ammonia (R00220, EC 4.3.1.17, 4.3.1.19). Catalysed by L-serine dehydratase: sda (BF3285c1_1989); threonine dehydratase: BF3285c1_1864.
- Formaldehyde => Formate. S-Formylglutathione + H2O <=> Formate + Glutathione (R00527, EC 3.1.2.12). Catalysed by S-formylglutathione hydrolase: fghA (BF3285c1_0557).
- Formaldehyde => Formate. S-(Hydroxymethyl)glutathione + NAD+ <=> S-Formylglutathione + NADH + H+ (R06983, EC 1.1.1.284). Catalysed by S-(hydroxymethyl)glutathione dehydrogenase / alcohol dehydrogenase: BF3285c1_0554.

[Modules complete in this genome]
- Serine biosynthesis, glycerate-3P => serine (M00020)
- Cysteine biosynthesis, serine => cysteine (M00021)
- Citrate cycle, first carbon oxidation, oxaloacetate => 2-oxoglutarate (M00010)
- Citrate cycle, second carbon oxidation, 2-oxoglutarate => oxaloacetate (M00011)
- Glyoxylate cycle (M00012)
- Glycolysis, core module involving three-carbon compounds (M00002)
- Pentose phosphate pathway (Pentose phosphate cycle) (M00004)
- PRPP biosynthesis, ribose-5P => PRPP (M00005)
- Pentose phosphate pathway, oxidative phase, glucose-6P => ribulose-5P (M00006)
- Pentose phosphate pathway, non-oxidative phase, fructose-6P => ribose-5P (M00007)
- Entner-Doudoroff pathway, glucose-6P => glyceraldehyde-3P + pyruvate (M00008)
- Citrate cycle (TCA cycle, Krebs cycle) (M00009)
- Propanoyl-CoA metabolism, propanoyl-CoA => succinyl-CoA (M00741)
- Glycine cleavage system (M00621)
- Pyruvate oxidation, pyruvate => acetyl-CoA (M00307)
- CAM (Crassulacean acid metabolism), light (M00169)
